One subsystem of 657317.3 (emmamglass/PATHGENN), a genome-scale metabolic model of Agathobacter rectalis M104/1: 4 reactions and 11 genes.
The model file names no subsystems; reactions are grouped by the subsystem or pathway that their identifiers have in BiGG, VMH, KEGG or MetaCyc, so a group may be only a fragment of its pathway.
The model names genes by KEGG entries, such as era:ERE_00680. These are probably homologs, not this organism's own genes.

- LacCer + H2O <=> alpha-D-Galactose + Glucocerebroside in the cytosol. R06099 (EC 3.2.1.23), encoded by era:ERE_00680 or era:ERE_17840 or era:ERE_31700 or era:ERE_31830 or fmg:HYN48_03960 or lacs:H4075_15315 or era:ERE_31690.
- Sulfatide + H2O <=> Cerebroside + Sulfate + H+ in the cytosol. Sulfatide sulfohydrolase (EC 3.1.6.1, 3.1.6.8), encoded by vir:X953_15095.
- 5-acetamido-3,5-dideoxy-D-glycero-beta-D-galacto-non-2-ulopyranosonate + Cerebroside <=> GM4 + H2O in the cytosol. Acylneuraminyl hydrolase (EC 3.2.1.18), encoded by seq:SZO_05310 or dfe:Dfer_3517.
- Digalactosylceramide + H2O <=> beta D-Galactose + Cerebroside in the cytosol. Digalactosylceramide galactohydrolase (EC 3.2.1.22), encoded by era:ERE_24710.

Subsystem: Sphingolipid metabolism